TBhypometabat3838Balanced (celawson87/reverseEcology): Purine conversions|pyrimidine conversions
Organism: an organism or community that the file does not name
9 reactions and 1 gene.

- ATP + dUDP ⇌ ADP + dUTP in the cytoplasm. ATP:nucleoside-diphosphate phosphatransferase (EC 2.7.4.6), encoded by kb|g.250090.CDS.368.
- ATP + UDP ⇌ ADP + UTP in the cytoplasm. ATP:nucleoside-diphosphate phosphatransferase (EC 2.7.4.6), encoded by kb|g.250090.CDS.368.
- ATP + dADP ⇌ ADP + dATP in the cytoplasm. ATP:nucleoside-diphosphate phosphatransferase (EC 2.7.4.6), encoded by kb|g.250090.CDS.368.
- ATP + CDP ⇌ ADP + CTP in the cytoplasm. ATP:nucleoside-diphosphate phosphatransferase (EC 2.7.4.6), encoded by kb|g.250090.CDS.368.
- ATP + dCDP ⇌ ADP + dCTP in the cytoplasm. ATP:nucleoside-diphosphate phosphatransferase (EC 2.7.4.6), encoded by kb|g.250090.CDS.368.
- ATP + IDP ⇌ ADP + ITP in the cytoplasm. ATP:nucleoside-diphosphate phosphatransferase (EC 2.7.4.6), encoded by kb|g.250090.CDS.368.
- ATP + dTDP ⇌ ADP + TTP in the cytoplasm. ATP:nucleoside-diphosphate phosphatransferase (EC 2.7.4.6), encoded by kb|g.250090.CDS.368.
- ATP + dGDP ⇌ ADP + dGTP in the cytoplasm. ATP:nucleoside-diphosphate phosphatransferase (EC 2.7.4.6), encoded by kb|g.250090.CDS.368.
- ATP + GDP ⇌ ADP + GTP in the cytoplasm. ATP:nucleoside-diphosphate phosphatransferase (EC 2.7.4.6), encoded by kb|g.250090.CDS.368.